SRR9206445.asm1 (Gibbons-Lab/2021_microbiome_course_data): Murein Recycling
Organism: an organism or community that the file does not name
34 reactions and 17 genes.
The model file names no subsystems; reactions are grouped by the subsystem or pathway that their identifiers have in BiGG, VMH, KEGG or MetaCyc, so a group may be only a fragment of its pathway.

reaction | equation | compartment | EC | gene rule | PMID
ALAALAD: D-alanine-D-alanine dipeptidase | D-Alanyl-D-alanine + H2O -> 2 D-Alanine | cytosol | 3.4.13.22 | k141_5_39 | -
ALAGLUE: L-alanyl-gamma-glutamate epimerase | L-alanine-D-glutamate <-> L-alanine-L-glutamate | cytosol | 5.1.1.20 | - | -
LALGP: L-alanyl-gamma-L-glutamate peptidase | L-alanine-L-glutamate + H2O -> L-Alanine + L-Glutamate | cytosol | 3.4.13.18 | k141_55_34 or k141_95_12 | -
MDDEP3pp: Murein D,D-endopeptidase (murein5px4p) (periplasm) | H2O + Two disacharide linked murein units, pentapeptide crosslinked tetrapeptide (A2pm->D-ala) (middle of chain) -> Two linked disacharide pentapeptide and tetrapeptide murein units (uncrosslinked, middle of chain) | periplasm | - | k141_114_28 or k141_138_82 or k141_55_14 | -
MDDEP4pp: Murein D,D-endopeptidase (murein4px4px4p) (periplasm) | H2O + Three disacharide linked murein units (tetrapeptide crosslinked tetrapeptide (A2pm->D-ala) & tetrapeptide corsslinked tetrapeptide (A2pm->D-ala)) (middle of chain) -> Three disacharide linked murein units (tetrapeptide crosslinked tetrapeptide (A2pm->D-ala), one uncrosslinked tetrapaptide) (middle of chain) | periplasm | - | k141_114_28 or k141_138_82 or k141_55_14 | -
MLTGY4pp: Murein lytic transglycosylase (murein4px4p4p) (periplasm) | Three disacharide linked murein units (tetrapeptide crosslinked tetrapeptide (A2pm->D-ala), one uncrosslinked tetrapaptide) (middle of chain) -> N-Acetyl-D-glucosamine(anhydrous)N-Acetylmuramyl-tetrapeptide + Two disacharide linked murein units, tetrapeptide corsslinked tetrapeptide (A2pm->D-ala) (middle of chain) | periplasm | - | k141_127_81 or k141_47_76 or k141_55_17 | -
AGM4PApp: N-Acetyl-D-glucosamine(anhydrous)N-Acetylmuramyl-tetrapeptide amidase (periplasm) | N-Acetyl-D-glucosamine(anhydrous)N-Acetylmuramyl-tetrapeptide + H2O -> L-alanine-D-glutamate-meso-2,6-diaminoheptanedioate-D-alanine + N-Acetyl-D-glucosamine(anhydrous)N-Acetylmuramic acid | periplasm | - | k141_13_17 | -
4PCPpp: Tetrapeptide L,D-carboxypeptidase (periplasm) | L-alanine-D-glutamate-meso-2,6-diaminoheptanedioate-D-alanine + H2O -> L-alanine-D-glutamate-meso-2,6-diaminoheptanedioate + D-Alanine | periplasm | - | k141_138_82 | -
AGMt2pp: GlcNAc-anhMurNAc transport in via proton symport (periplasm) | N-Acetyl-D-glucosamine(anhydrous)N-Acetylmuramic acid [periplasm] + H+ [periplasm] -> N-Acetyl-D-glucosamine(anhydrous)N-Acetylmuramic acid [cytosol] + H+ [cytosol] | several | - | k141_103_79 | -
AGMH: N-Acetyl-D-glucosamine(anhydrous)N-Acetylmuramyl beta -1,4-N-acetylglucosaminidase | N-Acetyl-D-glucosamine(anhydrous)N-Acetylmuramic acid + H2O -> N-Acetyl-D-glucosamine + 1,6-anhydrous-N-Acetylmuramate | cytosol | - | k141_34_38 or k141_68_49 | -
ACGAMK: N-acetylglucosamine kinase | N-Acetyl-D-glucosamine + ATP -> N-Acetyl-D-glucosamine 6-phosphate + ADP + H+ | cytosol | 2.7.1.59 | - | -
ANHMK: 1,6-anhydrous-N-Acetylmuramate kinase | 1,6-anhydrous-N-Acetylmuramate + ATP + H2O -> N-acetylmuramate 6-phosphate + ADP + H+ | cytosol | - | - | -
AGM4PCPpp: N-Acetyl-D-glucosamine(anhydrous)N-Acetylmuramyl-tetrapeptide L,D-carboxypeptidase (periplasmic) | N-Acetyl-D-glucosamine(anhydrous)N-Acetylmuramyl-tetrapeptide + H2O -> D-Alanine + N-Acetyl-D-glucosamine(anhydrous)N-Acetylmuramyl-tripeptide | periplasm | - | k141_138_82 | -
AGM3PApp: N-Acetyl-D-glucosamine(anhydrous)N-Acetylmuramyl-tripeptide amidase (periplasm) | N-Acetyl-D-glucosamine(anhydrous)N-Acetylmuramyl-tripeptide + H2O -> L-alanine-D-glutamate-meso-2,6-diaminoheptanedioate + N-Acetyl-D-glucosamine(anhydrous)N-Acetylmuramic acid | periplasm | - | k141_13_17 | -
AGM3Pt2pp: GlcNAc-anhMurNAc tripeptide transport in via proton symport (periplasm) | N-Acetyl-D-glucosamine(anhydrous)N-Acetylmuramyl-tripeptide [periplasm] + H+ [periplasm] -> N-Acetyl-D-glucosamine(anhydrous)N-Acetylmuramyl-tripeptide [cytosol] + H+ [cytosol] | several | - | k141_103_79 | -
AGM3PA: N-Acetyl-D-glucosamine(anhydrous)N-Acetylmuramyl-tripeptide amidase | N-Acetyl-D-glucosamine(anhydrous)N-Acetylmuramyl-tripeptide + H2O -> L-alanine-D-glutamate-meso-2,6-diaminoheptanedioate + N-Acetyl-D-glucosamine(anhydrous)N-Acetylmuramic acid | cytosol | - | k141_13_17 | -
UM3PL: UDP-N-acetylmuramate:L-alanyl-gamma-D-glutamyl-meso-diaminopimelate ligase | L-alanine-D-glutamate-meso-2,6-diaminoheptanedioate + ATP + UDP-N-acetylmuramate -> ADP + H+ + Phosphate + UDP-N-acetylmuramoyl-L-alanyl-D-gamma-glutamyl-meso-2,6-diaminopimelate | cytosol | - | k141_34_69 | -
AGM3PH: N-Acetyl-D-glucosamine(anhydrous)N-Acetylmuramyl-tripeptide beta -1,4-N-acetylglucosaminidase | N-Acetyl-D-glucosamine(anhydrous)N-Acetylmuramyl-tripeptide + H2O -> N-Acetyl-D-glucosamine + 1,6-anhydrous-N-Acetylmuramyl-tripeptide | cytosol | - | k141_34_38 or k141_68_49 | -
AM3PA: Anhydrous-N-Acetylmuramyl-tripeptide amidase | 1,6-anhydrous-N-Acetylmuramyl-tripeptide + H2O -> L-alanine-D-glutamate-meso-2,6-diaminoheptanedioate + 1,6-anhydrous-N-Acetylmuramate | cytosol | - | k141_13_17 | -
AGM4Pt2pp: GlcNAc-anhMurNAc tetrapeptide transport in via proton symport (periplasm) | N-Acetyl-D-glucosamine(anhydrous)N-Acetylmuramyl-tetrapeptide [periplasm] + H+ [periplasm] -> N-Acetyl-D-glucosamine(anhydrous)N-Acetylmuramyl-tetrapeptide [cytosol] + H+ [cytosol] | several | - | k141_103_79 | -
AGM4PA: N-Acetyl-D-glucosamine(anhydrous)N-Acetylmuramyl-tetrapeptide amidase | N-Acetyl-D-glucosamine(anhydrous)N-Acetylmuramyl-tetrapeptide + H2O -> L-alanine-D-glutamate-meso-2,6-diaminoheptanedioate-D-alanine + N-Acetyl-D-glucosamine(anhydrous)N-Acetylmuramic acid | cytosol | - | k141_13_17 | -
4PCP: Tetrapeptide L,D-carboxypeptidase | L-alanine-D-glutamate-meso-2,6-diaminoheptanedioate-D-alanine + H2O -> L-alanine-D-glutamate-meso-2,6-diaminoheptanedioate + D-Alanine | cytosol | - | k141_45_36 | -
UM4PL: UDP-N-acetylmuramate:L-alanyl-gamma-D-glutamyl-meso-diaminopimelate-D-alanine ligase | L-alanine-D-glutamate-meso-2,6-diaminoheptanedioate-D-alanine + ATP + UDP-N-acetylmuramate -> ADP + H+ + Phosphate + UDP-N-acetylmuramoyl-L-alanyl-D-gamma-glutamyl-meso-2,6-diaminopimelate-D-alanine | cytosol | - | k141_34_69 | -
UM4PCP: UDP-N-acetylmuramoyl-L-alanyl-D-gamma-glutamyl-meso-2,6-diaminopimelate-D-alanine L,D-carboxypeptidase | H2O + UDP-N-acetylmuramoyl-L-alanyl-D-gamma-glutamyl-meso-2,6-diaminopimelate-D-alanine -> D-Alanine + UDP-N-acetylmuramoyl-L-alanyl-D-gamma-glutamyl-meso-2,6-diaminopimelate | cytosol | - | k141_45_36 | -
AGM4PCP: N-Acetyl-D-glucosamine(anhydrous)N-Acetylmuramyl-tetrapeptide L,D-carboxypeptidase | N-Acetyl-D-glucosamine(anhydrous)N-Acetylmuramyl-tetrapeptide + H2O -> D-Alanine + N-Acetyl-D-glucosamine(anhydrous)N-Acetylmuramyl-tripeptide | cytosol | - | k141_45_36 | -
AGM4PH: N-Acetyl-D-glucosamine(anhydrous)N-Acetylmuramyl-tetrapeptide beta -1,4-N-acetylglucosaminidase | N-Acetyl-D-glucosamine(anhydrous)N-Acetylmuramyl-tetrapeptide + H2O -> N-Acetyl-D-glucosamine + 1,6-anhydrous-N-Acetylmuramyl-tetrapeptide | cytosol | - | k141_34_38 or k141_68_49 | -
AM4PA: Anhydrous-N-Acetylmuramyl-tetrapeptide amidase | 1,6-anhydrous-N-Acetylmuramyl-tetrapeptide + H2O -> L-alanine-D-glutamate-meso-2,6-diaminoheptanedioate-D-alanine + 1,6-anhydrous-N-Acetylmuramate | cytosol | - | k141_13_17 | -
AM4PCP: Anhydrous-N-Acetylmuramyl-tetrapeptide L,D-carboxypeptidase | 1,6-anhydrous-N-Acetylmuramyl-tetrapeptide + H2O -> D-Alanine + 1,6-anhydrous-N-Acetylmuramyl-tripeptide | cytosol | - | k141_45_36 | -
MDDEP1pp: Murein D,D-endopeptidase (murein4px4p) (periplasm) | H2O + Two disacharide linked murein units, tetrapeptide corsslinked tetrapeptide (A2pm->D-ala) (middle of chain) -> Two linked disacharide tetrapeptide murein units (uncrosslinked, middle of chain) | periplasm | - | k141_114_28 or k141_138_82 or k141_55_14 | -
MLTGY1pp: Murein lytic transglycosylase (murein4p4p) (periplasm) | Two linked disacharide tetrapeptide murein units (uncrosslinked, middle of chain) -> 2 N-Acetyl-D-glucosamine(anhydrous)N-Acetylmuramyl-tetrapeptide | periplasm | - | k141_127_81 or k141_47_76 or k141_55_17 | -
MLDEP1pp: Murein L,D-endopeptidase (murein3px3p) (periplasm) | H2O + Two disacharide linked murein units, tripeptide crosslinked tripeptide (A2pm->A2pm) (middle of chain) -> Two linked disacharide tripeptide murein units (uncrosslinked, middle of chain) | periplasm | - | k141_133_9 or k141_134_14 or k141_55_14 | -
MLTGY3pp: Murein lytic transglycosylase (murein3p3p) (periplasm) | Two linked disacharide tripeptide murein units (uncrosslinked, middle of chain) -> 2 N-Acetyl-D-glucosamine(anhydrous)N-Acetylmuramyl-tripeptide | periplasm | - | k141_127_81 or k141_47_76 or k141_55_17 | -
MLDEP2pp: Murein L,D-endopeptidase (murein5px3p) (periplasm) | H2O + Two disacharide linked murein units, pentapeptide corsslinked tripeptide (A2pm->A2pm) (middle of chain) -> Two linked disacharide pentapeptide and tripeptide murein units (uncrosslinked, middle of chain) | periplasm | - | k141_133_9 or k141_134_14 or k141_55_14 | -
MLTGY2pp: Murein lytic transglycosylase (murein4p3p) (periplasm) | Two linked disacharide tetrapeptide and tripeptide murein units (uncrosslinked, middle of chain) -> N-Acetyl-D-glucosamine(anhydrous)N-Acetylmuramyl-tripeptide + N-Acetyl-D-glucosamine(anhydrous)N-Acetylmuramyl-tetrapeptide | periplasm | - | k141_127_81 or k141_47_76 or k141_55_17 | -

Genes: k141_45_36, k141_138_82, k141_13_17, k141_34_38, k141_68_49, k141_103_79, k141_5_39, k141_55_34, k141_95_12, k141_114_28, k141_55_14, k141_133_9, k141_134_14, k141_127_81, k141_47_76, k141_55_17, k141_34_69